Fischerella-sp-NIES-3754 (paromita98/RECONSTRUCTION-OF-GENOME-SCALE-METABOLIC-MODEL): palmitoleate biosynthesis III (cyanobacteria)
Organism: an organism or community that the file does not name
17 reactions and 1 gene.

- Acyl-CoA + 2-Acyl-sn-glycerol 3-phosphate → H+ + CoA + 1,2-diacyl-sn-glycerol 3-phosphate in the cytosol. Acyl-CoA:2-acyl-sn-glycerol-3-phosphate O-acyltransferase (EC 2.3.1.51), encoded by NZ_AP017305_1_261371_260706.
- H+ + Dodecanoyl-ACP + 1-dodecanoyl-sn-glycerol 3-phosphate → ACP + 1,2-didodecanoyl-sn-glycerol 3-phosphate in the cytosol. 1-tetradecanoyl-sn-glycerol 3-phosphate O-acyltransferase (n-C12:0) (EC 2.3.1.51), encoded by NZ_AP017305_1_261371_260706.
- H+ + Myristoyl-ACP + 1-tetradecanoyl-sn-glycerol 3-phosphate ⇌ ACP + 1,2-ditetradecanoyl-sn-glycerol 3-phosphate in the cytosol. 1-tetradecanoyl-sn-glycerol 3-phosphate O-acyltransferase (n-C14:0) (EC 2.3.1.51), encoded by NZ_AP017305_1_261371_260706.
- Tetradecenoyl-ACP + 1-tetradec-7-enoyl-sn-glycerol 3-phosphate → ACP + 1,2-ditetradec-7-enoyl-sn-glycerol 3-phosphate in the cytosol. 1-tetradec-7-enoyl-sn-glycerol 3-phosphate O-acyltransferase (n-C14:1) (EC 2.3.1.51), encoded by NZ_AP017305_1_261371_260706.
- Palmitoyl-ACP + 1-hexadecanoyl-sn-glycerol 3-phosphate → ACP + 1,2-dihexadecanoyl-sn-glycerol 3-phosphate in the cytosol. 1-hexadecanoyl-sn-glycerol 3-phosphate O-acyltransferase (n-C16:0) (EC 2.3.1.51), encoded by NZ_AP017305_1_261371_260706.
- Hexadecenoyl-ACP + 1-hexadec-9-enoyl-sn-glycerol 3-phosphate → ACP + 1,2-dihexadec-9-enoyl-sn-glycerol 3-phosphate in the cytosol. 1-hexadec-7-enoyl-sn-glycerol 3-phosphate O-acyltransferase (n-C16:1) (EC 2.3.1.51), encoded by NZ_AP017305_1_261371_260706.
- H+ + Octadecanoyl-ACP + 1-octadecanoyl-sn-glycerol 3-phosphate → ACP + 1,2-dioctadecanoyl-sn-glycerol 3-phosphate in the cytosol. 1-octadecanoyl-sn-glycerol 3-phosphate O-acyltransferase (n-C18:0) (EC 2.3.1.51), encoded by NZ_AP017305_1_261371_260706.
- Octadecenoyl-ACP + 1-octadec-11-enoyl-sn-glycerol 3-phosphate → ACP + 1,2-dioctadec-11-enoyl-sn-glycerol 3-phosphate in the cytosol. 1-octadec-7-enoyl-sn-glycerol 3-phosphate O-acyltransferase (n-C18:1) (EC 2.3.1.51), encoded by NZ_AP017305_1_261371_260706.
- Palmitoyl-CoA + 1-hexadecanoyl-sn-glycerol 3-phosphate → CoA + 1,2-dihexadecanoyl-sn-glycerol 3-phosphate in the cytosol. palmitoyl-1-acylglycerol-3-phosphate O-acyltransferase (EC 2.3.1.51), encoded by NZ_AP017305_1_261371_260706.
- H+ + Myristoyl-CoA + 1-tetradecanoyl-sn-glycerol 3-phosphate → CoA + 1,2-ditetradecanoyl-sn-glycerol 3-phosphate in the cytosol. myristoyl-1-acylglycerol-3-phosphate O-acyltransferase (EC 2.3.1.51), encoded by NZ_AP017305_1_261371_260706.
- H+ + strcoa + 1-octadecanoyl-sn-glycerol 3-phosphate → CoA + 1,2-dioctadecanoyl-sn-glycerol 3-phosphate in the cytosol. stearoyl-1-acylglycerol-3-phosphate O-acyltransferase (EC 2.3.1.51), encoded by NZ_AP017305_1_261371_260706.
- fa11coa + 1-isoheptadecanoyl-sn-glycerol 3-phosphate → H+ + CoA + 1,2-diisoheptadecanoyl-sn-glycerol 3-phosphate in the cytosol. isoheptadecanoyl-1-acylglycerol-3-phosphate O-acyltransferase (EC 2.3.1.51), encoded by NZ_AP017305_1_261371_260706.
- fa12coa + 1-anteisoheptadecanoyl-sn-glycerol 3-phosphate → H+ + CoA + 1,2-dianteisoheptadecanoyl-sn-glycerol 3-phosphate in the cytosol. anteisoheptadecanoyl-1-acylglycerol-3-phosphate O-acyltransferase (EC 2.3.1.51), encoded by NZ_AP017305_1_261371_260706.
- fa1coa + 1-isotetradecanoyl-sn-glycerol 3-phosphate → H+ + CoA + 1,2-diisotetradecanoyl-sn-glycerol 3-phosphate in the cytosol. isotetradecanoyl-1-acylglycerol-3-phosphate O-acyltransferase (EC 2.3.1.51), encoded by NZ_AP017305_1_261371_260706.
- fa3coa + 1-isopentadecanoyl-sn-glycerol 3-phosphate → H+ + CoA + 1,2-diisopentadecanoyl-sn-glycerol 3-phosphate in the cytosol. isopentadecanoyl-1-acylglycerol-3-phosphate O-acyltransferase (EC 2.3.1.51), encoded by NZ_AP017305_1_261371_260706.
- fa4coa + 1-anteisopentadecanoyl-sn-glycerol 3-phosphate → H+ + CoA + 1,2-dianteisopentadecanoyl-sn-glycerol 3-phosphate in the cytosol. anteisopentadecanoyl-1-acylglycerol-3-phosphate O-acyltransferase (EC 2.3.1.51), encoded by NZ_AP017305_1_261371_260706.
- fa6coa + 1-isohexadecanoyl-sn-glycerol 3-phosphate → H+ + CoA + 1,2-diisohexadecanoyl-sn-glycerol 3-phosphate in the cytosol. isohexadecanoyl-1-acylglycerol-3-phosphate O-acyltransferase (EC 2.3.1.51), encoded by NZ_AP017305_1_261371_260706.